One subsystem of Lactobacillus equicursoris DSM 19284 = JCM 14600 = CIP 110162 (Tjmoutinho/Lactobacillus), a genome-scale metabolic model of Lactobacillus equicursoris DSM 19284 = JCM 14600 = CIP 110162: 4 reactions and 3 genes.
The model file names no subsystems; reactions are grouped by the subsystem or pathway that their identifiers have in BiGG, VMH, KEGG or MetaCyc, so a group may be only a fragment of its pathway.

- 2-Oxoglutarate + L-Isoleucine <-> L-Glutamate + 3MOP in the cytosol. L-Isoleucine:2-oxoglutarate aminotransferase (EC 2.6.1.42), encoded by 1293597_._3_._peg_._334.
- 2-Oxoglutarate + L-Valine <-> L-Glutamate + 3-Methyl-2-oxobutanoate in the cytosol. L-Valine:2-oxoglutarate aminotransferase (EC 2.6.1.42, 2.6.1.6), encoded by 1293597_._3_._peg_._334.
- 2-Oxoglutarate + L-Leucine <-> L-Glutamate + 4MOP in the cytosol. L-Leucine:2-oxoglutarate aminotransferase (EC 2.6.1.42, 2.6.1.6, 2.6.1.67), encoded by 1293597_._3_._peg_._334.
- Acetyl-CoA + Propionyl-CoA <-> CoA + 2-Methylacetoacetyl-CoA in the cytosol. acetyl-CoA:propanoyl-CoA 2-C-acetyltransferase (EC 2.3.1.16, 2.3.1.9), encoded by 1293597_._3_._peg_._815 or 1293597_._3_._peg_._816.

Genes: 1293597_._3_._peg_._334, 1293597_._3_._peg_._815, 1293597_._3_._peg_._816

Subsystem: Valine, leucine and isoleucine degradation